LC1_DRAFT (liandut/iAL1080_ModelQCer): Glycine, serine and threonine metabolism
Organism: an organism or community that the file does not name
4 reactions and 4 genes.
The model file names no subsystems; reactions are grouped by the subsystem or pathway that their identifiers have in BiGG, VMH, KEGG or MetaCyc, so a group may be only a fragment of its pathway.

reaction | equation | compartment | EC | gene rule | PMID
BEF | Betaine aldehyde + Flavin adenine dinucleotide oxidized + H2O → Flavin adenine dinucleotide reduced + Glycine betaine + H+ | cytosol | - | EHJ91542_1 | -
BETALDHx: Betaine-aldehyde dehydrogenase | Betaine aldehyde + H2O + Nicotinamide adenine dinucleotide → Glycine betaine + 2 H+ + Nicotinamide adenine dinucleotide - reduced | cytosol | 1.2.1.8 | EHJ91543_1 or EHJ94867_1 | -
GCCa: Glycine-cleavage complex | Glycine + H+ + Lipoylprotein S2X → S Aminomethyldihydrolipoylprotein CH6NS2X + CO2 | cytosol | 1.4.4.2 | EHJ93750_1 | -
OBDHc: 2-Oxobutanoate dehydrogenase, cytosolic | 2-Oxobutanoate + Coenzyme A + Nicotinamide adenine dinucleotide → CO2 + Nicotinamide adenine dinucleotide - reduced + Propanoyl-CoA | cytosol | - | EHJ93750_1 | -